uracil degradation I (reductive) in an organism or community that the file does not name
Subsystem of BH (cumbof/muODE), a genome-scale metabolic model of an organism or community that the file does not name. It holds 11 reactions and 4 genes.

reaction | equation | compartment | EC | gene rule | PMID
5,6-Dihydrouracil:NADP+ oxidoreductase | NADP + Hydrouracil ⇌ H+ + NADPH + Uracil | cytosol | 1.3.1.2 | CP136423_1_2311 | -
5,6-Dihydrothymine:NADP+ oxidoreductase | NADP + Dihydrothymine ⇌ H+ + NADPH + Thymine | cytosol | 1.3.1.2 | CP136423_1_2311 | -
5,6-Dihydrouracil amidohydrolase | H2O + Hydrouracil → H+ + 3-Ureidopropanoate | cytosol | 3.5.2.2 | CP136423_1_1808 | -
N-Carbamoyl-beta-alanine amidohydrolase | H2O + 2 H+ + 3-Ureidopropanoate → CO2 + NH3 + beta-Alanine | cytosol | 3.5.1.6 | CP136423_1_1813 or CP136423_1_696 | -
5,6-Dihydrothymine amidohydrolase | H2O + Dihydrothymine ⇌ H+ + 3-Ureidoisobutyrate | cytosol | 3.5.2.2 | CP136423_1_1808 | -
3-Ureidoisobutyrate amidohydrolase | H2O + 2 H+ + 3-Ureidoisobutyrate → CO2 + NH3 + 3-Aminoisobutanoate | cytosol | 3.5.1.6 | CP136423_1_1813 or CP136423_1_696 | -
3-Ureidoisobutyrate amidohydrolase | H2O + 2 H+ + 3-Ureidoisobutyrate → CO2 + NH3 + D-3-Amino-isobutanoate | cytosol | 3.5.1.6 | CP136423_1_1813 or CP136423_1_696 | -
3-Ureidoisobutyrate amidohydrolase | H2O + 2 H+ + 3-Ureidoisobutyrate → CO2 + NH3 + L-3-Amino-isobutyrate | cytosol | 3.5.1.6 | CP136423_1_1813 or CP136423_1_696 | -
5,6-dihydro-5-fluorouracil:NADP+ 5-oxidoreductase | H+ + NADPH + 5-FU ⇌ NADP + 5-Fluorodihydrouracil | cytosol | 1.3.1.2 | CP136423_1_2311 | -
5,6-dihydro-5-fluorouracil amidohydrolase | H2O + 5-Fluorodihydrouracil ⇌ H+ + 2-Fluoro-3-ureidopropionic acid | cytosol | 3.5.2.2 | CP136423_1_1808 | -
alpha-fluoro-beta-ureidopropionic acid amidohydrolase | H2O + 2 H+ + 2-Fluoro-3-ureidopropionic acid → CO2 + NH3 + alpha-Fluoro-beta-alanine | cytosol | 3.5.1.6 | CP136423_1_1813 or CP136423_1_696 | -

Genes: CP136423_1_1813, CP136423_1_696, CP136423_1_2311, CP136423_1_1808